One subsystem of AGORA2 Escherichia coli Nissle 1917, a genome-scale metabolic model of Escherichia coli Nissle 1917, version 2.01: 4 reactions and 4 genes.

reaction | equation | compartment | EC | gene rule | PMID
NADH:hydroxylamine oxidoreductase | H2O + NAD+ + Ammonium ⇌ 2 H+ + Hydroxylamine + NADH | cytosol | - | ECOLIN_RS04645 or WP_000458843.1 | -
nitric oxide dioxygenase | NADH + 2 Nitric oxide + 2 O2 → H+ + NAD+ + 2 Nitrate | cytosol | 1.14.12.17 | 316435.3.4812_88.peg | -
nitric oxide dioxygenase | NADPH + 2 Nitric oxide + 2 O2 → H+ + NADP+ + 2 Nitrate | cytosol | 1.14.12.17 | 316435.3.4812_88.peg | -
Ureidoglycolate hydrolase | H2O + 2 H+ + (-)-Ureidoglycolate → CO2 + glyoxylate + 2 Ammonium | cytosol | 3.5.3.19 | ECOLIN_RS02945 | -

Genes: ECOLIN_RS04645, WP_000458843.1, 316435.3.4812_88.peg, ECOLIN_RS02945

Subsystem: Nitrogen metabolism